Metabolic pathways - Bacillus spizizenii T30 (part 5 of 8)
KEGG pathway bit01100
Organism: Bacillus spizizenii T30 (Prokaryotes > Bacteria > Bacilli > Bacillus)
The steps and any description are KEGG's general ones. This genome's genes are matched to them by orthology.

Further reactions:
3-Oxododecanoyl-CoA <=> Decanoyl-CoA + Acetyl-CoA. Decanoyl-CoA + Acetyl-CoA <=> CoA + 3-Oxododecanoyl-CoA (R04742, EC 2.3.1.16). Catalysed by acetyl-CoA acyltransferase: BIS30_06010.
trans-Dec-2-enoyl-CoA <=> (S)-Hydroxydecanoyl-CoA. (S)-Hydroxydecanoyl-CoA <=> trans-Dec-2-enoyl-CoA + H2O (R04744, EC 4.2.1.17). Catalysed by enoyl-CoA hydratase: BIS30_03685.
3-Oxodecanoyl-CoA <=> Octanoyl-CoA + Acetyl-CoA. Octanoyl-CoA + Acetyl-CoA <=> CoA + 3-Oxodecanoyl-CoA (R03778, EC 2.3.1.16). Catalysed by acetyl-CoA acyltransferase: BIS30_06010.
trans-Oct-2-enoyl-CoA <=> (S)-3-Hydroxyoctanoyl-CoA. (S)-3-Hydroxyoctanoyl-CoA <=> trans-Oct-2-enoyl-CoA + H2O (R04746, EC 4.2.1.17). Catalysed by enoyl-CoA hydratase: BIS30_03685.
3-Oxooctanoyl-CoA <=> Hexanoyl-CoA + Acetyl-CoA. Hexanoyl-CoA + Acetyl-CoA <=> CoA + 3-Oxooctanoyl-CoA (R04747, EC 2.3.1.16). Catalysed by acetyl-CoA acyltransferase: BIS30_06010.
Hexanoyl-CoA <=> trans-Hex-2-enoyl-CoA. Hexanoyl-CoA + FAD <=> trans-Hex-2-enoyl-CoA + FADH2 (R04751, EC 1.3.8.1). Catalysed by butyryl-CoA dehydrogenase: BIS30_08310.
3-Oxohexanoyl-CoA <=> Butanoyl-CoA + Acetyl-CoA. Acetyl-CoA + Butanoyl-CoA <=> CoA + 3-Oxohexanoyl-CoA (R01177, EC 2.3.1.16, 2.3.1.9). Catalysed by acetyl-CoA C-acetyltransferase: BIS30_01800, BIS30_15880; acetyl-CoA acyltransferase: BIS30_06010.
Butanoyl-CoA <=> Crotonoyl-CoA. Butanoyl-CoA + FAD <=> FADH2 + Crotonoyl-CoA (R01175, EC 1.3.8.1). Catalysed by butyryl-CoA dehydrogenase: BIS30_08310.
Crotonoyl-CoA <=> (S)-3-Hydroxybutanoyl-CoA. (S)-3-Hydroxybutanoyl-CoA <=> Crotonoyl-CoA + H2O (R03026, EC 4.2.1.150, 4.2.1.17). Catalysed by short-chain-enoyl-CoA hydratase: BIS30_19990; enoyl-CoA hydratase: BIS30_03685.
Propenoyl-CoA <=> Propanoyl-CoA. Propanoyl-CoA + NADP+ <=> Propenoyl-CoA + NADPH + H+ (R00919, EC 1.3.1.-). Catalysed by acrylyl-CoA reductase (NADPH): BIS30_15865.
(S)-Methylmalonyl-CoA <=> (R)-Methylmalonyl-CoA. (R)-Methylmalonyl-CoA <=> (S)-Methylmalonyl-CoA (R02765, EC 5.1.99.1). Catalysed by methylmalonyl-CoA/ethylmalonyl-CoA epimerase: BIS30_01675.
Catechol <=> 2-Hydroxymuconate semialdehyde. Catechol + Oxygen <=> 2-Hydroxymuconate semialdehyde (R00816, EC 1.13.11.2). Catalysed by catechol 2,3-dioxygenase: BIS30_14725.
2-Hydroxymuconate <=> gamma-Oxalocrotonate (R03966, EC 5.3.2.6). Catalysed by 4-oxalocrotonate tautomerase: BIS30_08490.
4-Hydroxy-2-oxopentanoate <=> Pyruvate + Acetaldehyde. Acetaldehyde + Pyruvate <=> 4-Hydroxy-2-oxopentanoate (R00750, EC 4.1.3.39). Catalysed by 4-hydroxy 2-oxovalerate aldolase: BIS30_11515.
4-Methylcatechol <=> 2-Hydroxy-5-methyl-cis,cis-muconic semialdehyde. 4-Methylcatechol + Oxygen <=> 2-Hydroxy-5-methyl-cis,cis-muconic semialdehyde (R05295, EC 1.13.11.2). Catalysed by catechol 2,3-dioxygenase: BIS30_14725.
2-Hydroxy-5-methyl-cis,cis-muconate <=> 2-Oxo-5-methyl-cis-muconate (R05389, EC 5.3.2.6). Catalysed by 4-oxalocrotonate tautomerase: BIS30_08490.
3-Oxo-OPC8-CoA <=> OPC6-CoA. OPC6-CoA + Acetyl-CoA <=> CoA + 3-Oxo-OPC8-CoA (R07891, EC 2.3.1.16). Catalysed by acetyl-CoA acyltransferase: BIS30_06010.
3-Oxo-OPC6-CoA <=> OPC4-CoA. OPC4-CoA + Acetyl-CoA <=> CoA + 3-Oxo-OPC6-CoA (R07895, EC 2.3.1.16). Catalysed by acetyl-CoA acyltransferase: BIS30_06010.
3-Oxo-OPC4-CoA <=> (+)-7-Isojasmonic acid CoA. (+)-7-Isojasmonic acid CoA + Acetyl-CoA <=> CoA + 3-Oxo-OPC4-CoA (R07899, EC 2.3.1.16). Catalysed by acetyl-CoA acyltransferase: BIS30_06010.
Pyruvate <=> Oxaloacetate. ATP + Pyruvate + HCO3- <=> ADP + Orthophosphate + Oxaloacetate (R00344, EC 6.4.1.1). Catalysed by pyruvate carboxylase: BIS30_18255.
(2S)-Ethylmalonyl-CoA <=> (2R)-Ethylmalonyl-CoA (R09979, EC 5.1.99.1). Catalysed by methylmalonyl-CoA/ethylmalonyl-CoA epimerase: BIS30_01675.
2-Oxoglutarate <=> L-Glutamate. L-Glutamate + NADP+ + H2O <=> 2-Oxoglutarate + Ammonia + NADPH + H+ (R00248, EC 1.4.1.13). Catalysed by glutamate synthase (NADPH) large chain: BIS30_20375; glutamate synthase (NADPH) small chain: BIS30_20370.
D-Erythrose 4-phosphate + Glycerone phosphate <=> Sedoheptulose 1,7-bisphosphate. Sedoheptulose 1,7-bisphosphate <=> Glycerone phosphate + D-Erythrose 4-phosphate (R01829, EC 4.1.2.13). Catalysed by fructose-bisphosphate aldolase, class II: BIS30_08285.
Geranylgeranyl diphosphate <=> Prephytoene diphosphate. 2 Geranylgeranyl diphosphate <=> Diphosphate + Prephytoene diphosphate (R02065, EC 2.5.1.32). Catalysed by 15-cis-phytoene synthase: BIS30_16115.
Prephytoene diphosphate <=> 15-cis-Phytoene. Prephytoene diphosphate <=> Diphosphate + 15-cis-Phytoene (R04218, EC 2.5.1.32). Catalysed by 15-cis-phytoene synthase: BIS30_16115.
trans-Anhydromevalonate 5-phosphate <=> Isopentenyl phosphate. trans-Anhydromevalonate 5-phosphate <=> Isopentenyl phosphate + CO2 (R12895, EC 4.1.1.126). Catalysed by flavin prenyltransferase: BIS30_12385.
CTP + D-Ribitol 5-phosphate <=> CDP-ribitol. CTP + D-Ribitol 5-phosphate <=> Diphosphate + CDP-ribitol (R02921, EC 2.7.7.40). Catalysed by D-ribitol-5-phosphate cytidylyltransferase: BIS30_07535.
5-Aminopentanoate <=> 5-Oxopentanoate. 5-Aminopentanoate + 2-Oxoglutarate <=> 5-Oxopentanoate + L-Glutamate (R02274, EC 2.6.1.48). Catalysed by 4-aminobutyrate aminotransferase / (S)-3-amino-2-methylpropionate transaminase / 5-aminovalerate transaminase: BIS30_12530.
5-Oxopentanoate <=> Glutarate. 5-Oxopentanoate + NAD+ + H2O <=> Glutarate + NADH + H+ (R02401, EC 1.2.1.20). Catalysed by succinate-semialdehyde dehydrogenase / glutarate-semialdehyde dehydrogenase: gabD.
L-Lysine <=> D-Lysine (R00460, EC 5.1.1.10). Catalysed by amino-acid racemase: BIS30_06885.
Glycine <=> L-Serine. 5,10-Methylenetetrahydrofolate + Glycine + H2O <=> Tetrahydrofolate + L-Serine (R00945, EC 2.1.2.1). Catalysed by glycine hydroxymethyltransferase: BIS30_08170.
Hydroxypyruvate <=> D-Glycerate. D-Glycerate + NAD+ <=> Hydroxypyruvate + NADH + H+ (R01388, EC 1.1.1.81). Catalysed by glyoxylate/hydroxypyruvate/2-ketogluconate reductase: BIS30_06960.
D-Glycerate <=> 2-Phospho-D-glycerate. D-Glycerate + ATP <=> 2-Phospho-D-glycerate + ADP (R08572, EC 2.7.1.165). Catalysed by glycerate 2-kinase: BIS30_09865.
Glycolate + Oxygen <=> Glyoxylate + Hydrogen peroxide (R00475, EC 1.1.3.15). Catalysed by glycolate dehydrogenase FAD-linked subunit: BIS30_03755; glycolate dehydrogenase iron-sulfur subunit: BIS30_03760.
Hydroxypyruvate <=> D-Glycerate. D-Glycerate + NADP+ <=> Hydroxypyruvate + NADPH + H+ (R01392, EC 1.1.1.79, 1.1.1.81). Catalysed by glyoxylate/hydroxypyruvate/2-ketogluconate reductase: BIS30_06960.
Uridine <=> alpha-D-Ribose 1-phosphate. Uridine + Orthophosphate <=> Uracil + alpha-D-Ribose 1-phosphate (R01876, EC 2.4.2.2). Catalysed by pyrimidine-nucleoside phosphorylase: deoA (BIS30_09575).
4-Hydroxy-3-polyprenylbenzoate <=> 2-Polyprenylphenol. 2-Polyprenylphenol + CO2 <=> 4-Hydroxy-3-polyprenylbenzoate (R04985, EC 4.1.1.98). Catalysed by flavin prenyltransferase: BIS30_12385.
2-Methoxy-6-all-trans-polyprenyl-1,4-benzoquinol <=> 5-Methoxy-2-methyl-3-(all-trans-polyprenyl)benzene-1,4-diol. S-Adenosyl-L-methionine + 2-Methoxy-6-all-trans-polyprenyl-1,4-benzoquinol <=> S-Adenosyl-L-homocysteine + 5-Methoxy-2-methyl-3-(all-trans-polyprenyl)benzene-1,4-diol (R09737, EC 2.1.1.201). Catalysed by demethylmenaquinone methyltransferase / 2-methoxy-6-polyprenyl-1,4-benzoquinol methylase: BIS30_01025.
UDP-glucose <=> UDP-glucuronate. UDP-glucose + H2O + 2 NAD+ <=> UDP-glucuronate + 2 NADH + 2 H+ (R00286, EC 1.1.1.22). Catalysed by UDPglucose 6-dehydrogenase: BIS30_04820, BIS30_07415, BIS30_07790.
Xylitol <=> D-Xylulose. Xylitol + NAD+ <=> D-Xylulose + NADH + H+ (R01896, EC 1.1.1.14). Catalysed by L-iditol 2-dehydrogenase: BIS30_13660.
D-Xylulose <=> D-Xylulose 5-phosphate. ATP + D-Xylulose <=> ADP + D-Xylulose 5-phosphate (R01639, EC 2.7.1.17). Catalysed by xylulokinase: BIS30_19655.
Cob(II)yrinate a,c diamide <=> Adenosyl cobyrinate a,c diamide. 2 ATP + 2 Cob(II)yrinate a,c diamide + [Reduced NADPH---hemoprotein reductase] <=> 2 Triphosphate + 2 Adenosyl cobyrinate a,c diamide + [Oxidized NADPH---hemoprotein reductase] (R12184, EC 2.5.1.17). Catalysed by cob(I)alamin adenosyltransferase: BIS30_06180.
(3S)-3-Hydroxyadipyl-CoA <=> 3-Oxoadipyl-CoA. (3S)-3-Hydroxyadipyl-CoA + NAD+ <=> 3-Oxoadipyl-CoA + NADH + H+ (R06941, EC 1.1.1.157). Catalysed by 3-hydroxybutyryl-CoA dehydrogenase: BIS30_01795.
3-Oxoadipyl-CoA <=> Succinyl-CoA. Succinyl-CoA + Acetyl-CoA <=> CoA + 3-Oxoadipyl-CoA (R00829, EC 2.3.1.16). Catalysed by acetyl-CoA acyltransferase: BIS30_06010.
Nicotinate D-ribonucleotide <=> Deamino-NAD+. ATP + Nicotinate D-ribonucleotide <=> Diphosphate + Deamino-NAD+ (R03005, EC 2.7.7.18). Catalysed by nicotinate-nucleotide adenylyltransferase: BIS30_02565.
Deamino-NAD+ <=> NAD+. ATP + Deamino-NAD+ + Ammonia <=> AMP + Diphosphate + NAD+ (R00189, EC 6.3.1.5). Catalysed by NAD+ synthase: BIS30_12110.
D-Fructose 6-phosphate <=> D-Mannose 6-phosphate. D-Mannose 6-phosphate <=> D-Fructose 6-phosphate (R00772, EC 5.3.1.8). Catalysed by mannose-6-phosphate isomerase: BIS30_07560, BIS30_13530, BIS30_16725.
Oxaloacetate <=> L-Aspartate. L-Aspartate + 2-Oxoglutarate <=> Oxaloacetate + L-Glutamate (R00355, EC 2.6.1.1). Catalysed by aspartate aminotransferase: BIS30_00830; aspartate aminotransferase: BIS30_15485.
N-Acetyl-L-citrulline <=> L-Citrulline. N-Acetyl-L-citrulline + H2O <=> Acetate + L-Citrulline (R09107, EC 3.5.1.16). Catalysed by acetylornithine deacetylase: BIS30_00400.
Anthraniloyl-CoA <=> 2-Methylquinolin-4-ol. Anthraniloyl-CoA + 2 Malonyl-CoA <=> 2-Methylquinolin-4-ol + 3 CO2 + 3 CoA (R12049, EC 2.3.1.-). Catalysed by acyl carrier protein: BIS30_18805.
Indoleglycerol phosphate <=> Indole. Indoleglycerol phosphate <=> Indole + D-Glyceraldehyde 3-phosphate (R02340, EC 4.2.1.20). Catalysed by tryptophan synthase alpha chain: BIS30_00960; tryptophan synthase beta chain: BIS30_00965.
Acetate <=> Acetyl-CoA. ATP + Acetate + CoA <=> AMP + Diphosphate + Acetyl-CoA (R00235, EC 6.2.1.1). Catalysed by acetyl-CoA synthetase: BIS30_04160, BIS30_04225.
5,10-Methylenetetrahydrofolate <=> 5-Methyltetrahydrofolate. 5-Methyltetrahydrofolate + NAD+ <=> 5,10-Methylenetetrahydrofolate + NADH + H+ (R07168, EC 1.5.1.54). Catalysed by methionine synthase / methylenetetrahydrofolate reductase (NADH): BIS30_16215.
2-Oxo-3-hydroxy-4-phosphobutanoate <=> O-Phospho-4-hydroxy-L-threonine. O-Phospho-4-hydroxy-L-threonine + 2-Oxoglutarate <=> 2-Oxo-3-hydroxy-4-phosphobutanoate + L-Glutamate (R05085, EC 2.6.1.52). Catalysed by phosphoserine aminotransferase: BIS30_15715.
L-4-Hydroxyphenylglycine + L-Arginine + L-Serine <=> Nocardicin G. 5 ATP + 3 L-4-Hydroxyphenylglycine + L-Arginine + L-Serine + H2O <=> 5 AMP + 5 Diphosphate + Nocardicin G + L-4-Hydroxyphenylglycyl-L-arginine (R10880). Catalysed by MbtH protein: BIS30_05505.
Phosphoenolpyruvate <=> 3-Phosphonopyruvate (R00661, EC 5.4.2.9). Catalysed by phosphoenolpyruvate phosphomutase: BIS30_11520.
Thiamin monophosphate <=> Thiamine. Thiamin monophosphate + H2O <=> Thiamine + Orthophosphate (R02135, EC 3.1.3.1, 3.1.3.100). Catalysed by alkaline phosphatase: BIS30_13470, BIS30_15395; ribosome biogenesis GTPase / thiamine phosphate phosphatase: BIS30_18735.
Thiamine <=> Thiamin diphosphate. ATP + Thiamine <=> AMP + Thiamin diphosphate (R00619, EC 2.7.6.2). Catalysed by thiamine pyrophosphokinase: BIS30_18745.
2-trans,6-trans-Farnesal <=> Farnesoic acid. 2-trans,6-trans-Farnesal + NAD+ + H2O <=> Farnesoic acid + NADH + H+ (R08146, EC 1.2.1.3). Catalysed by aldehyde dehydrogenase (NAD+): BIS30_00185, BIS30_08700, BIS30_09200, BIS30_09805.
L-Threonine <=> 2-Oxobutanoate. L-Threonine <=> 2-Oxobutanoate + Ammonia (R00996, EC 4.3.1.19). Catalysed by threonine dehydratase: BIS30_00515.
Pimelate <=> Pimeloyl-CoA. ATP + Pimelate + CoA <=> AMP + Diphosphate + Pimeloyl-CoA (R03209, EC 6.2.1.14). Catalysed by 6-carboxyhexanoate--CoA ligase: BIS30_04490.
7,8-Dihydroneopterin 3'-triphosphate <=> 6-Pyruvoyltetrahydropterin. 7,8-Dihydroneopterin 3'-triphosphate <=> 6-Pyruvoyltetrahydropterin + Triphosphate (R04286, EC 4.2.3.12). Catalysed by 6-pyruvoyltetrahydropterin/6-carboxytetrahydropterin synthase: BIS30_17665.
Ammonia <=> L-Glutamine. ATP + L-Glutamate + Ammonia <=> ADP + Orthophosphate + L-Glutamine (R00253, EC 6.3.1.2). Catalysed by glutamine synthetase: BIS30_19620.
L-Arginine <=> L-Ornithine + Urea. L-Arginine + H2O <=> L-Ornithine + Urea (R00551, EC 3.5.3.1). Catalysed by arginase: BIS30_10000.
L-Tyrosine <=> 3-(4-Hydroxyphenyl)pyruvate. L-Tyrosine + H2O + Oxygen <=> 3-(4-Hydroxyphenyl)pyruvate + Ammonia + Hydrogen peroxide (R00729, EC 1.4.3.2). Catalysed by L-amino-acid oxidase: BIS30_00055.
Propanoyl-CoA <=> Propenoyl-CoA. Electron-transferring flavoprotein + Propanoyl-CoA <=> Reduced electron-transferring flavoprotein + Propenoyl-CoA (R04432, EC 1.3.8.1). Catalysed by butyryl-CoA dehydrogenase: BIS30_08310.
3-Oxopropanoate <=> Acetyl-CoA. 3-Oxopropanoate + CoA + NAD+ <=> Acetyl-CoA + CO2 + NADH + H+ (R00705, EC 1.2.1.18, 1.2.1.27). Catalysed by malonate-semialdehyde dehydrogenase (acetylating) / methylmalonate-semialdehyde dehydrogenase: BIS30_09755.
3-Oxopropanoate <=> Acetyl-CoA. 3-Oxopropanoate + CoA + NADP+ <=> Acetyl-CoA + CO2 + NADPH + H+ (R00706, EC 1.2.1.18). Catalysed by malonate-semialdehyde dehydrogenase (acetylating) / methylmalonate-semialdehyde dehydrogenase: BIS30_09755.
O-Phospho-L-homoserine <=> L-Threonine. O-Phospho-L-homoserine + H2O <=> L-Threonine + Orthophosphate (R01466, EC 4.2.3.1). Catalysed by threonine synthase: BIS30_05685, BIS30_11490.
3-Dehydrosphinganine <=> Sphinganine. Sphinganine + NADP+ <=> 3-Dehydrosphinganine + NADPH + H+ (R02978, EC 1.1.1.102). Catalysed by 3-dehydrosphinganine reductase: BIS30_13035.
Reduced FMN <=> FMN. Reduced FMN + NAD+ <=> FMN + NADH + H+ (R05705, EC 1.5.1.39). Catalysed by FMN reductase [NAD(P)H]: BIS30_12510.
L-Ribulose 5-phosphate <=> D-Xylulose 5-phosphate (R05850, EC 5.1.3.4). Catalysed by L-ribulose-5-phosphate 4-epimerase: araD (BIS30_03820).
Long-chain acyl-[acyl-carrier protein] <=> Pimeloyl-[acyl-carrier protein]. Long-chain acyl-[acyl-carrier protein] + 2 Reduced flavodoxin + 3 Oxygen <=> Pimeloyl-[acyl-carrier protein] + n-Alkanal + 2 Oxidized flavodoxin + 3 H2O (R10123, EC 1.14.14.46). Catalysed by pimeloyl-[acyl-carrier protein] synthase: BIS30_04465.
L-Serine <=> Pyruvate. L-Serine <=> Pyruvate + Ammonia (R00220, EC 4.3.1.17, 4.3.1.19). Catalysed by L-serine dehydratase: BIS30_18770, BIS30_18775; threonine dehydratase: BIS30_00515.
3-Aminopropanal <=> beta-Alanine. 3-Aminopropanal + NAD+ + H2O <=> beta-Alanine + NADH + H+ (R00904, EC 1.2.1.3). Catalysed by aldehyde dehydrogenase (NAD+): BIS30_00185, BIS30_08700, BIS30_09200, BIS30_09805.
8-Amino-7-(carboxyamino)nonanoate <=> Dethiobiotin. 8-Amino-7-(carboxyamino)nonanoate + ATP <=> Dethiobiotin + ADP + Orthophosphate (R12934, EC 6.3.3.3). Catalysed by dethiobiotin synthetase: BIS30_04475.
Decaprenol phosphate + UDP-N-acetyl-D-glucosamine <=> GlcNAc-pyrophosphoryldecaprenol. UDP-N-acetyl-D-glucosamine + Decaprenol phosphate <=> UMP + GlcNAc-pyrophosphoryldecaprenol (R12075, EC 2.7.8.35). Catalysed by UDP-GlcNAc:undecaprenyl-phosphate/decaprenyl-phosphate GlcNAc-1-phosphate transferase: BIS30_07390.
S-Adenosyl-L-methionine <=> S-Adenosyl-L-homocysteine. S-Adenosyl-L-methionine + DNA cytosine <=> S-Adenosyl-L-homocysteine + 5-Methylcytosine in DNA (R04858, EC 2.1.1.37). Catalysed by DNA (cytosine-5)-methyltransferase 1: BIS30_09930, BIS30_20265.
1D-myo-Inositol 3-phosphate <=> myo-Inositol. 1D-myo-Inositol 3-phosphate + H2O <=> myo-Inositol + Orthophosphate (R01187, EC 3.1.3.25). Catalysed by myo-inositol-1(or 4)-monophosphatase: BIS30_18160.
1-Acyl-sn-glycerol 3-phosphate <=> Phosphatidate. Phosphatidate + CoA <=> 1-Acyl-sn-glycerol 3-phosphate + Acyl-CoA (R02241, EC 2.3.1.51). Catalysed by 1-acyl-sn-glycerol-3-phosphate acyltransferase: BIS30_15460.
[Lipoyl-carrier protein E2]-N6-octanoyl-L-lysine <=> Enzyme N6-(dihydrolipoyl)lysine. [Lipoyl-carrier protein E2]-N6-octanoyl-L-lysine + [Fe-S] cluster scaffold protein carrying a [4Fe-4S]2+ cluster + 2 S-Adenosyl-L-methionine + 2 Reduced [2Fe-2S] ferredoxin + 8 H+ <=> Enzyme N6-(dihydrolipoyl)lysine + [Fe-S] cluster scaffold protein + 2 Hydrogen sulfide + 4 Fe2+ + 2 L-Methionine + 2 5'-Deoxyadenosine + 2 Oxidized [2Fe-2S] ferredoxin (R12423, EC 2.8.1.8). Catalysed by lipoyl synthase: BIS30_05725.
2,5-Dioxopentanoate <=> 2-Oxoglutarate. 2,5-Dioxopentanoate + NADP+ + H2O <=> 2-Oxoglutarate + NADPH + H+ (R00264, EC 1.2.1.3). Catalysed by aldehyde dehydrogenase (NAD+): BIS30_00185, BIS30_08700, BIS30_09200, BIS30_09805.
alpha-D-Glucose 6-phosphate <=> D-Glucose 1-phosphate. D-Glucose 1-phosphate <=> alpha-D-Glucose 6-phosphate (R00959, EC 5.4.2.2). Catalysed by phosphoglucomutase: BIS30_15345.
Digalacturonate <=> D-Galacturonate. Digalacturonate + H2O <=> 2 D-Galacturonate (R07413, EC 3.2.1.67). Catalysed by galacturan 1,4-alpha-galacturonidase: BIS30_14190.
L-Ornithine <=> D-Ornithine (R00672, EC 5.1.1.10). Catalysed by amino-acid racemase: BIS30_06885.
L-Arogenate <=> L-Phenylalanine. L-Arogenate <=> L-Phenylalanine + H2O + CO2 (R00691, EC 4.2.1.51). Catalysed by prephenate dehydratase: BIS30_03345.
L-Glutamate 5-semialdehyde <=> L-Glutamate. L-Glutamate 5-semialdehyde + NADP+ + H2O <=> L-Glutamate + NADPH + H+ (R13148, EC 1.2.1.88). Catalysed by 1-pyrroline-5-carboxylate dehydrogenase: BIS30_08605, BIS30_12150.
Nitrate <=> Nitrite. Nitrate + Hydroquinone <=> Nitrite + Quinone + H2O (R09497, EC 1.7.5.1). Catalysed by nitrate reductase / nitrite oxidoreductase, alpha subunit: narZ; nitrate reductase / nitrite oxidoreductase, beta subunit: narH; nitrate reductase gamma subunit: BIS30_08355.
UDP-N-acetyl-alpha-D-glucosamine <=> UDP-N-acetyl-D-mannosamine (R00420, EC 5.1.3.14). Catalysed by UDP-N-acetylglucosamine 2-epimerase (non-hydrolysing): BIS30_07460.
Hexadecanoic acid <=> Palmitoyl-CoA. ATP + Hexadecanoic acid + CoA <=> AMP + Palmitoyl-CoA + Diphosphate (R01280, EC 6.2.1.3). Catalysed by long-chain-fatty-acid---CoA ligase: BIS30_03695, BIS30_15840.
D-Ribose 5-phosphate <=> 5-Phospho-alpha-D-ribose 1-diphosphate. ATP + D-Ribose 5-phosphate <=> AMP + 5-Phospho-alpha-D-ribose 1-diphosphate (R01049, EC 2.7.6.1). Catalysed by ribose-phosphate pyrophosphokinase: BIS30_10670.
D-Ribose 5-phosphate + D-Glyceraldehyde 3-phosphate + L-Glutamine <=> Pyridoxal phosphate. D-Ribose 5-phosphate + D-Glyceraldehyde 3-phosphate + L-Glutamine <=> Pyridoxal phosphate + L-Glutamate + 3 H2O + Orthophosphate (R10089, EC 4.3.3.6). Catalysed by pyridoxal 5'-phosphate synthase pdxS subunit: BIS30_10435; pyridoxal 5'-phosphate synthase pdxT subunit: BIS30_10440.
2-Oxoadipate <=> Glutaryl-CoA. 2-Oxoadipate + CoA + NAD+ <=> Glutaryl-CoA + CO2 + NADH + H+ (R01933, EC 1.2.1.-). Catalysed by dihydrolipoyl dehydrogenase: BIS30_01745, acoL, BIS30_18120; 2-oxoglutarate dehydrogenase E2 component (dihydrolipoamide succinyltransferase): BIS30_00210.
Malonyl-[acyl-carrier protein] + Hexadecanoyl-[acp] <=> 3-Oxostearoyl-[acp]. Hexadecanoyl-[acp] + Malonyl-[acyl-carrier protein] <=> 3-Oxostearoyl-[acp] + Acyl-carrier protein + CO2 (R07762, EC 2.3.1.179). Catalysed by 3-oxoacyl-[acyl-carrier-protein] synthase II: BIS30_16365.
3-Oxostearoyl-[acp] <=> (3R)-3-Hydroxyoctadecanoyl-[acyl-carrier protein]. 3-Oxostearoyl-[acp] + NADPH + H+ <=> (3R)-3-Hydroxyoctadecanoyl-[acyl-carrier protein] + NADP+ (R07763, EC 1.1.1.100). Catalysed by 3-oxoacyl-[acyl-carrier protein] reductase: BIS30_02750, fabG, BIS30_06055, BIS30_06415, BIS30_18800.
(3R)-3-Hydroxyoctadecanoyl-[acyl-carrier protein] <=> (2E)-Octadecenoyl-[acp]. (3R)-3-Hydroxyoctadecanoyl-[acyl-carrier protein] <=> (2E)-Octadecenoyl-[acp] + H2O (R07764, EC 2.3.1.-, 4.2.1.-). Catalysed by 3-hydroxyacyl-[acyl-carrier-protein] dehydratase: BIS30_07875, BIS30_12600.
(2E)-Octadecenoyl-[acp] <=> Octadecanoyl-[acyl-carrier protein]. (2E)-Octadecenoyl-[acp] + NADH + H+ <=> Octadecanoyl-[acyl-carrier protein] + NAD+ (R07765, EC 1.3.1.9). Catalysed by enoyl-[acyl-carrier protein] reductase I: BIS30_16565.
Octanoic acid <=> [Lipoyl-carrier protein E2]-N6-octanoyl-L-lysine. ATP + Octanoic acid + Lipoyl-carrier protein E2 <=> [Lipoyl-carrier protein E2]-N6-octanoyl-L-lysine + AMP + Diphosphate (R12429, EC 6.3.1.20). Catalysed by lipoate---protein ligase: BIS30_15830.
Retinol <=> Retinal. Retinol + NAD+ <=> Retinal + NADH + H+ (R02124, EC 1.1.1.1). Catalysed by S-(hydroxymethyl)glutathione dehydrogenase / alcohol dehydrogenase: BIS30_02825.
CoA <=> Acyl-carrier protein. CoA + Apo-[acyl-carrier protein] <=> Adenosine 3',5'-bisphosphate + Acyl-carrier protein (R01625, EC 2.7.8.7, 2.7.8.-). Catalysed by holo-[acyl-carrier protein] synthase: BIS30_12910; 4'-phosphopantetheinyl transferase: BIS30_12355.
Butanoyl-CoA <=> Acetoacetyl-CoA. Butanoyl-CoA + Acetoacetate <=> Butanoic acid + Acetoacetyl-CoA (R01365, EC 2.8.3.9). Catalysed by acetate CoA/acetoacetate CoA-transferase alpha subunit: BIS30_00410; acetate CoA/acetoacetate CoA-transferase beta subunit: BIS30_00405.
Acetoacetyl-CoA <=> Acetoacetate. Succinyl-CoA + Acetoacetate <=> Succinate + Acetoacetyl-CoA (R00410, EC 2.8.3.5). Catalysed by 3-oxoacid CoA-transferase subunit A: BIS30_09265; 3-oxoacid CoA-transferase subunit B: BIS30_09260.
Acetoacetyl-CoA <=> Acetoacetate. Acetoacetyl-CoA + Acetate <=> Acetoacetate + Acetyl-CoA (R01359, EC 2.8.3.8). Catalysed by acetate CoA/acetoacetate CoA-transferase alpha subunit: BIS30_00410; acetate CoA/acetoacetate CoA-transferase beta subunit: BIS30_00405.
Acetoacetyl-CoA <=> (S)-3-Hydroxybutanoyl-CoA. (S)-3-Hydroxybutanoyl-CoA + NADP+ <=> Acetoacetyl-CoA + NADPH + H+ (R01976, EC 1.1.1.157). Catalysed by 3-hydroxybutyryl-CoA dehydrogenase: BIS30_01795.
3-Oxopropanoate <=> beta-Alanine. beta-Alanine + 2-Oxoglutarate <=> 3-Oxopropanoate + L-Glutamate (R00908, EC 2.6.1.19). Catalysed by 4-aminobutyrate aminotransferase / (S)-3-amino-2-methylpropionate transaminase / 5-aminovalerate transaminase: BIS30_12530.
Propanoyl-CoA <=> Propanoyl phosphate. Propanoyl-CoA + Orthophosphate <=> Propanoyl phosphate + CoA (R00921, EC 2.3.1.8). Catalysed by phosphate acetyltransferase: eutD.
Propanoyl-CoA <=> 2-Methylacetoacetyl-CoA. Propanoyl-CoA + Acetyl-CoA <=> CoA + 2-Methylacetoacetyl-CoA (R00927, EC 2.3.1.16). Catalysed by acetyl-CoA acyltransferase: BIS30_06010.
Propanoyl-CoA <=> Enzyme N6-(S-propyldihydrolipoyl)lysine. Propanoyl-CoA + Enzyme N6-(dihydrolipoyl)lysine <=> CoA + Enzyme N6-(S-propyldihydrolipoyl)lysine (R10998, EC 2.3.1.168). Catalysed by 2-oxoisovalerate dehydrogenase E2 component (dihydrolipoyl transacylase): BIS30_01730.
Fumarate <=> L-Aspartate. L-Aspartate <=> Fumarate + Ammonia (R00490, EC 4.3.1.1). Catalysed by aspartate ammonia-lyase: aspA (BIS30_01445).
L-Glutamate <=> L-Glutamine. L-Glutamine + H2O <=> L-Glutamate + Ammonia (R00256, EC 3.5.1.2, 6.3.5.5). Catalysed by glutaminase: BIS30_11755, BIS30_18240; carbamoyl-phosphate synthase large subunit: BIS30_16315, BIS30_18600; carbamoyl-phosphate synthase small subunit: BIS30_16310, BIS30_18595; phosphoribosylformylglycinamidine synthase subunit PurQ / glutaminase: BIS30_13840.
2-Oxoglutaramate <=> 2-Oxoglutarate. 2-Oxoglutaramate + H2O <=> 2-Oxoglutarate + Ammonia (R00269, EC 3.5.1.3). Catalysed by omega-amidase: BIS30_17585.
L-Glutamate <=> D-Glutamate (R00260, EC 5.1.1.3). Catalysed by glutamate racemase: BIS30_03610.
2-Oxoglutarate <=> L-Glutamate. 2 L-Glutamate + NADP+ <=> L-Glutamine + 2-Oxoglutarate + NADPH + H+ (R00114, EC 1.4.1.13). Catalysed by glutamate synthase (NADPH) large chain: BIS30_20375; glutamate synthase (NADPH) small chain: BIS30_20370.
L-Glutamate <=> (S)-1-Pyrroline-5-carboxylate. (S)-1-Pyrroline-5-carboxylate + NAD+ + 2 H2O <=> L-Glutamate + NADH + H+ (R00707, EC 1.2.1.88). Catalysed by 1-pyrroline-5-carboxylate dehydrogenase: BIS30_08605, BIS30_12150.
2-Oxoglutarate <=> L-Glutamate. L-Glutamate + NAD+ + H2O <=> 2-Oxoglutarate + Ammonia + NADH + H+ (R00243, EC 1.4.1.2). Catalysed by glutamate dehydrogenase: BIS30_01140, BIS30_08610.
Glyoxylate <=> Glycolate. Glycolate + NADP+ <=> Glyoxylate + NADPH + H+ (R00465, EC 1.1.1.79). Catalysed by glyoxylate/hydroxypyruvate/2-ketogluconate reductase: BIS30_06960.
(4R)-4-Hydroxy-2-oxoglutarate <=> L-erythro-4-Hydroxyglutamate. L-erythro-4-Hydroxyglutamate + 2-Oxoglutarate <=> (4R)-4-Hydroxy-2-oxoglutarate + L-Glutamate (R05052, EC 2.6.1.1). Catalysed by aspartate aminotransferase: BIS30_00830; aspartate aminotransferase: BIS30_15485.
L-erythro-4-Hydroxyglutamate <=> L-1-Pyrroline-3-hydroxy-5-carboxylate. L-1-Pyrroline-3-hydroxy-5-carboxylate + NAD+ + 2 H2O <=> L-erythro-4-Hydroxyglutamate + NADH + H+ (R04444, EC 1.2.1.88). Catalysed by 1-pyrroline-5-carboxylate dehydrogenase: BIS30_08605, BIS30_12150.
L-erythro-4-Hydroxyglutamate <=> L-1-Pyrroline-3-hydroxy-5-carboxylate. L-1-Pyrroline-3-hydroxy-5-carboxylate + NADP+ + 2 H2O <=> L-erythro-4-Hydroxyglutamate + NADPH + H+ (R04445, EC 1.2.1.88). Catalysed by 1-pyrroline-5-carboxylate dehydrogenase: BIS30_08605, BIS30_12150.
L-erythro-4-Hydroxyglutamate <=> L-4-Hydroxyglutamate semialdehyde. L-erythro-4-Hydroxyglutamate + NADH + H+ <=> L-4-Hydroxyglutamate semialdehyde + NAD+ + H2O (R05051, EC 1.2.1.88). Catalysed by 1-pyrroline-5-carboxylate dehydrogenase: BIS30_08605, BIS30_12150.
(4R)-4-Hydroxy-2-oxoglutarate <=> L-erythro-4-Hydroxyglutamate. D-Aspartate + (4R)-4-Hydroxy-2-oxoglutarate <=> Oxaloacetate + L-erythro-4-Hydroxyglutamate (R05053, EC 2.6.1.21). Catalysed by D-alanine transaminase: BIS30_15530.
Glyoxylate <=> Glycolate. Glycolate + Acceptor <=> Glyoxylate + Reduced acceptor (R00476, EC 1.1.99.14). Catalysed by glycolate dehydrogenase FAD-linked subunit: BIS30_03755; glycolate dehydrogenase iron-sulfur subunit: BIS30_03760.
Pyridoxine <=> Pyridoxine phosphate. ATP + Pyridoxine <=> ADP + Pyridoxine phosphate (R01909, EC 2.7.1.35). Catalysed by pyridoxine kinase: BIS30_08730.
Glycine <=> L-2-Amino-3-oxobutanoic acid. Acetyl-CoA + Glycine <=> CoA + L-2-Amino-3-oxobutanoic acid (R00371, EC 2.3.1.29). Catalysed by glycine C-acetyltransferase: BIS30_19350.
L-Threonine <=> L-2-Amino-3-oxobutanoic acid. L-Threonine + NAD+ <=> L-2-Amino-3-oxobutanoic acid + NADH + H+ (R01465, EC 1.1.1.103). Catalysed by threonine 3-dehydrogenase: tdh (BIS30_19345).
Acetate <=> Acetyl adenylate. ATP + Acetate <=> Diphosphate + Acetyl adenylate (R00316, EC 6.2.1.1). Catalysed by acetyl-CoA synthetase: BIS30_04160, BIS30_04225.
Acetyl adenylate <=> Acetyl-CoA. Acetyl adenylate + CoA <=> AMP + Acetyl-CoA (R00236, EC 6.2.1.1). Catalysed by acetyl-CoA synthetase: BIS30_04160, BIS30_04225.
Acetaldehyde <=> Acetate. Acetaldehyde + NAD+ + H2O <=> Acetate + NADH + H+ (R00710, EC 1.2.1.3). Catalysed by aldehyde dehydrogenase (NAD+): BIS30_00185, BIS30_08700, BIS30_09200, BIS30_09805.
Pyruvate <=> Acetyl phosphate. Pyruvate + Orthophosphate + Oxygen <=> Acetyl phosphate + Hydrogen peroxide + CO2 (R00207, EC 1.2.3.3). Catalysed by pyruvate oxidase: BIS30_12760.
Acetyl phosphate <=> Acetate. Acetyl phosphate + H2O <=> Acetate + Orthophosphate (R00317, EC 3.6.1.7). Catalysed by acylphosphatase: BIS30_14425.
Pyruvate <=> Acetyl-CoA. Pyruvate + CoA + NAD+ <=> Acetyl-CoA + CO2 + NADH + H+ (R00209, EC 1.2.1.104). Catalysed by pyruvate dehydrogenase E1 component subunit alpha: BIS30_18105; pyruvate dehydrogenase E1 component subunit beta: BIS30_18110; dihydrolipoyl dehydrogenase: BIS30_01745, acoL, BIS30_18120; pyruvate dehydrogenase E2 component (dihydrolipoyllysine-residue acetyltransferase): BIS30_18115.
Pyruvate <=> (S)-Lactate. (S)-Lactate + NAD+ <=> Pyruvate + NADH + H+ (R00703, EC 1.1.1.27). Catalysed by L-lactate dehydrogenase: BIS30_12070.
Pyruvate <=> L-Cysteine. L-Cysteine + H2O <=> Hydrogen sulfide + Pyruvate + Ammonia (R00782, EC 4.4.1.1, 4.4.1.13). Catalysed by cysteine-S-conjugate beta-lyase: BIS30_16655; cysteine-S-conjugate beta-lyase: BIS30_05270; cystathionine gamma-lyase / homocysteine desulfhydrase: BIS30_03010.
